Cardiolipin Biosynthesis CL(14:0/20:0/a-25:0/a-25:0) (PW203326)

Organism: Homo sapiens
Category: Metabolic

Summary
Cardiolipin (CL) is an important component of the inner mitochondrial membrane where it constitutes about 20% of the total lipid composition. It is essential for the optimal function of numerous enzymes that are involved in mitochondrial energy metabolism (Wikipedia). Cardiolipin biosynthesis occurs mainly in the mitochondria, but there also exists an alternative synthesis route for CDP-diacylglycerol that takes place in the endoplasmic reticulum. This second route may supplement this pathway. All membrane-localized enzymes are coloured dark green in the image. First, dihydroxyacetone phosphate (or glycerone phosphate) from glycolysis is used by the cytosolic enzyme glycerol-3-phosphate dehydrogenase [NAD(+)] to synthesize sn-glycerol 3-phosphate. Second, the mitochondrial outer membrane enzyme glycerol-3-phosphate acyltransferase esterifies an acyl-group to the sn-1 position of sn-glycerol 3-phosphate to form 1-acyl-sn-glycerol 3-phosphate (lysophosphatidic acid or LPA). Third, the enzyme 1-acyl-sn-glycerol-3-phosphate acyltransferase converts LPA into phosphatidic acid (PA or 1,2-diacyl-sn-glycerol 3-phosphate) by esterifying an acyl-group to the sn-2 position of the glycerol backbone. PA is then transferred to the inner mitochondrial membrane to continue cardiolipin synthesis. Fourth, magnesium-dependent phosphatidate cytidylyltransferase catalyzes the conversion of PA into CDP-diacylglycerol. Fifth, CDP-diacylglycerol--glycerol-3-phosphate 3-phosphatidyltransferase synthesizes phosphatidylglycerophosphate (PGP). Sixth, phosphatidylglycerophosphatase and protein-tyrosine phosphatase dephosphorylates PGP to form phosphatidylglycerol (PG). Last, cardiolipin synthase catalyzes the synthesis of cardiolipin by transferring a phosphatidyl group from a second CDP-diacylglycerol to PG. It requires a divalent metal cation cofactor.

Proteins
Glycerol-3-phosphate dehydrogenase [NAD(+)], cytoplasmic (GPD1, P21695); 1-Acyl-sn-glycerol-3-phosphate acyltransferase epsilon (AGPAT5, Q9NUQ2); Phosphatidate cytidylyltransferase 2 (CDS2, O95674); CDP-diacylglycerol--glycerol-3-phosphate 3-phosphatidyltransferase, mitochondrial (PGS1, Q32NB8); Phosphatidylglycerophosphatase and protein-tyrosine phosphatase 1 (PTPMT1, Q8WUK0); Cardiolipin synthase (CRLS1, Q9UJA2); Glycerol-3-phosphate acyltransferase

Genes in the diagram
GPAM

Metabolites
CDP-DG(14:0/20:0); CDP-DG(a-25:0/a-25:0); Coenzyme A; Cytidine monophosphate; Cytidine triphosphate; Dihydroxyacetone phosphate; Eicosanoyl-CoA; Glycerol 3-phosphate; Hydrogen Ion; LysoPA(14:0/0:0); NAD; NADH; PA(14:0/20:0); PG(16:0/16:0); PGP(14:0/20:0); Phosphate; Pyrophosphate; Tetradecanoyl-CoA ; Water

Reactions among these elements
1. Dihydroxyacetone phosphate + NADH => Glycerol 3-phosphate + NAD; enzyme: Glycerol-3-phosphate dehydrogenase [NAD(+)], cytoplasmic (GPD1)
2. CDP-DG(14:0/20:0) + Glycerol 3-phosphate => PGP(14:0/20:0) + Cytidine monophosphate; enzyme: CDP-diacylglycerol--glycerol-3-phosphate 3-phosphatidyltransferase, mitochondrial
3. Tetradecanoyl-CoA  + Glycerol 3-phosphate => Coenzyme A + LysoPA(14:0/0:0); enzyme: Glycerol-3-phosphate acyltransferase (GPAM), glycerol-3-phosphate acyltransferase
4. LysoPA(14:0/0:0) + Eicosanoyl-CoA => Coenzyme A + PA(14:0/20:0); enzyme: 1-Acyl-sn-glycerol-3-phosphate acyltransferase epsilon

References
PMID 16678169, PMID 21173190, PMID 22409430, PMID 16460752